# Cardiolipin Biosynthesis CL(8:0/8:0/a-13:0/i-18:0) (PW290531)

Organism: Homo sapiens
Category: Metabolic

## Summary
Cardiolipin (CL) is an important component of the inner mitochondrial membrane where it constitutes about 20% of the total lipid composition. It is essential for the optimal function of numerous enzymes that are involved in mitochondrial energy metabolism (Wikipedia). Cardiolipin biosynthesis occurs mainly in the mitochondria, but there also exists an alternative synthesis route for CDP-diacylglycerol that takes place in the endoplasmic reticulum. This second route may supplement this pathway. All membrane-localized enzymes are coloured dark green in the image. First, dihydroxyacetone phosphate (or glycerone phosphate) from glycolysis is used by the cytosolic enzyme glycerol-3-phosphate dehydrogenase [NAD(+)] to synthesize sn-glycerol 3-phosphate. Second, the mitochondrial outer membrane enzyme glycerol-3-phosphate acyltransferase esterifies an acyl-group to the sn-1 position of sn-glycerol 3-phosphate to form 1-acyl-sn-glycerol 3-phosphate (lysophosphatidic acid or LPA). Third, the enzyme 1-acyl-sn-glycerol-3-phosphate acyltransferase converts LPA into phosphatidic acid (PA or 1,2-diacyl-sn-glycerol 3-phosphate) by esterifying an acyl-group to the sn-2 position of the glycerol backbone. PA is then transferred to the inner mitochondrial membrane to continue cardiolipin synthesis. Fourth, magnesium-dependent phosphatidate cytidylyltransferase catalyzes the conversion of PA into CDP-diacylglycerol. Fifth, CDP-diacylglycerol--glycerol-3-phosphate 3-phosphatidyltransferase synthesizes phosphatidylglycerophosphate (PGP). Sixth, phosphatidylglycerophosphatase and protein-tyrosine phosphatase dephosphorylates PGP to form phosphatidylglycerol (PG). Last, cardiolipin synthase catalyzes the synthesis of cardiolipin by transferring a phosphatidyl group from a second CDP-diacylglycerol to PG. It requires a divalent metal cation cofactor.

## Proteins
Glycerol-3-phosphate dehydrogenase [NAD(+)], cytoplasmic (GPD1, P21695); 1-Acyl-sn-glycerol-3-phosphate acyltransferase epsilon (AGPAT5, Q9NUQ2); Phosphatidate cytidylyltransferase 2 (CDS2, O95674); CDP-diacylglycerol--glycerol-3-phosphate 3-phosphatidyltransferase, mitochondrial (PGS1, Q32NB8); Phosphatidylglycerophosphatase and protein-tyrosine phosphatase 1 (PTPMT1, Q8WUK0); Cardiolipin synthase (CRLS1, Q9UJA2); Glycerol-3-phosphate acyltransferase

## Genes in the diagram
GPAM

## Metabolites
CDP-DG(a-13:0/i-18:0); Coenzyme A; Cytidine monophosphate; Cytidine triphosphate; Dihydroxyacetone phosphate; Glycerol 3-phosphate; Hydrogen Ion; LysoPA(8:0/0:0); NAD; NADH; Octanoyl-CoA; PA(8:0/8:0); PG(16:0/16:0); Phosphate; Pyrophosphate; Water

## Reactions among these elements
1. Dihydroxyacetone phosphate + NADH => Glycerol 3-phosphate + NAD; enzyme: Glycerol-3-phosphate dehydrogenase [NAD(+)], cytoplasmic (GPD1)
2. Octanoyl-CoA + Glycerol 3-phosphate => Coenzyme A + LysoPA(8:0/0:0); enzyme: Glycerol-3-phosphate acyltransferase (GPAM)
3. LysoPA(8:0/0:0) + Octanoyl-CoA => Coenzyme A + PA(8:0/8:0); enzyme: 1-Acyl-sn-glycerol-3-phosphate acyltransferase epsilon

## References
PMID 16678169, PMID 21173190, PMID 22409430, PMID 18238778